# Cardiolipin Biosynthesis CL(i-13:0/15:0/i-22:0/24:0) (SMP0312074)

Organism: Mus musculus
Category: Metabolite Pathway / Metabolic

## Description
Cardiolipin (CL) is an important component of the inner mitochondrial membrane where it constitutes about 20% of the total lipid composition. It is essential for the optimal function of numerous enzymes that are involved in mitochondrial energy metabolism (Wikipedia). Cardiolipin biosynthesis occurs mainly in the mitochondria, but there also exists an alternative synthesis route for CDP-diacylglycerol that takes place in the endoplasmic reticulum. This second route may supplement this pathway. All membrane-localized enzymes are coloured dark green in the image. First, dihydroxyacetone phosphate (or glycerone phosphate) from glycolysis is used by the cytosolic enzyme glycerol-3-phosphate dehydrogenase [NAD(+)] to synthesize sn-glycerol 3-phosphate. Second, the mitochondrial outer membrane enzyme glycerol-3-phosphate acyltransferase esterifies an acyl-group to the sn-1 position of sn-glycerol 3-phosphate to form 1-acyl-sn-glycerol 3-phosphate (lysophosphatidic acid or LPA). Third, the enzyme 1-acyl-sn-glycerol-3-phosphate acyltransferase converts LPA into phosphatidic acid (PA or 1,2-diacyl-sn-glycerol 3-phosphate) by esterifying an acyl-group to the sn-2 position of the glycerol backbone. PA is then transferred to the inner mitochondrial membrane to continue cardiolipin synthesis. Fourth, magnesium-dependent phosphatidate cytidylyltransferase catalyzes the conversion of PA into CDP-diacylglycerol. Fifth, CDP-diacylglycerol--glycerol-3-phosphate 3-phosphatidyltransferase synthesizes phosphatidylglycerophosphate (PGP). Sixth, phosphatidylglycerophosphatase and protein-tyrosine phosphatase dephosphorylates PGP to form phosphatidylglycerol (PG). Last, cardiolipin synthase catalyzes the synthesis of cardiolipin by transferring a phosphatidyl group from a second CDP-diacylglycerol to PG. It requires a divalent metal cation cofactor.

## References
PMID 3027100, PMID 3755721, PMID 3015943, PMID 1721057, PMID 16682971, PMID 16141072